SRR9275238.asm1 (Gibbons-Lab/2021_microbiome_course_data): Secondary transporters
Organism: an organism or community that the file does not name
7 reactions and 4 genes.
The model file names no subsystems; reactions are grouped by the subsystem or pathway that their identifiers have in BiGG, VMH, KEGG or MetaCyc, so a group may be only a fragment of its pathway.

- Cellobiose [extracellular space] + H+ [extracellular space] -> Cellobiose [cytosol] + H+ [cytosol]. CELBt2, encoded by k141_24_17.
- Beta D-Galactose [extracellular space] + H+ [extracellular space] -> Beta D-Galactose [cytosol] + H+ [cytosol]. GALt2_3, encoded by k141_24_17.
- Alpha D-glucose [extracellular space] + H+ [extracellular space] -> Alpha D-glucose [cytosol] + H+ [cytosol]. GLCAt2, encoded by k141_24_17.
- H+ [extracellular space] + L-Malate [cytosol] -> H+ [cytosol] + L-Malate [extracellular space]. MALt3r, encoded by k141_12_9.
- H+ [extracellular space] + Sodium [extracellular space] -> H+ [cytosol] + Sodium [cytosol]. NAt6, encoded by k141_55_38.
- H+ [extracellular space] + D-Sorbitol [extracellular space] -> H+ [cytosol] + D-Sorbitol [cytosol]. D sorbitol transport in via proton symport, encoded by k141_24_17. MetaNetX MNXR104291.
- Uracil [extracellular space] + Xanthine [extracellular space] -> Uracil [cytosol] + Xanthine [cytosol]. XANt3, encoded by k141_44_135.